One subsystem of Genome-scale model of Yarrowia lipolytica W29 (yhong075-sketch/iyali26_gem), a genome-scale metabolic model of Yarrowia lipolytica: 8 reactions and 6 genes.

1. 4-hydroxy-L-threonine synthase, EC 4.2.3.1
   H2O + 4-(phosphonooxy)-L-threonine → phosphate + 4-hydroxy-L-threonine  (cytoplasm)
   Genes: YALI1_F30459g [YALI1F30459g]

2. pyridoxamine 5'-phosphate oxidase, EC 1.4.3.5
   H2O + oxygen + pyridoxamine 5'-phosphate → ammonium + hydrogen peroxide + pyridoxal 5'-phosphate  (cytoplasm)
   Genes: YALI1_D17482g [YALI1D17482g]

3. pyridoxine 5'-phosphate oxidase, EC 1.4.3.5
   oxygen + pyridoxine 5'-phosphate ⇌ hydrogen peroxide + pyridoxal 5'-phosphate  (cytoplasm)
   Genes: YALI1_D17482g [YALI1D17482g]

4. pyridoxine oxidase, EC 1.4.3.5
   oxygen + pyridoxine → hydrogen peroxide + pyridoxal  (cytoplasm)
   Genes: YALI1_D17482g [YALI1D17482g]

5. pyridoxal oxidase, EC 1.4.3.5
   2 H2O + ammonium + 0.5 oxygen + pyridoxal → 2 hydrogen peroxide + pyridoxamine  (cytoplasm)
   Genes: YALI1_D17482g [YALI1D17482g]

6. Pyridoxine:NADP+ 4-oxidoreductase, EC 1.1.1.65
   NADP(+)_C21H28N7O17P3 + pyridoxine ⇌ H+_p+1 + NADPH + pyridoxal  (cytoplasm)
   Genes: YALI1_F03136g [YALI1F03136g]

7. NO NAME, EC 3.5.1.2, 4.3.3.6
   D-ribulose 5-phosphate + L-glutamine + glyceraldehyde 3-phosphate + 2 H+_p+1 → 3 H2O + phosphate + L-glutamate + pyridoxal 5'-phosphate  (cytoplasm)
   Genes: YALI1_E24461g [YALI1E24461g] and YALI1_C33299g [YALI1C33299g]

8. pyridoxine kinase, EC 2.7.1.35, 2.7.1.-
   ATP + pyridoxine → ADP + pyridoxine 5'-phosphate  (cytoplasm)
   Genes: COBRAProtein874 [YALI1A08512g]

Subsystem: Vitamin B6 metabolism